AGORA2 Klebsiella pneumoniae UHKPC09: Vitamin B12 metabolism
Organism: Klebsiella pneumoniae UHKPC09
38 reactions and 36 genes.
Reactions are grouped by the subsystem they have in other AGORA2 strains.

- ATP + Cobinamide + proton <=> Adenosyl cobinamide + triphosphate(5-) in the cytoplasm. Cobinamide adenyltransferase (EC 2.5.1.17), encoded by HK31_RS11010. MetaNetX MNXR81868.
- adenosyl-cobyric acid + 1-Aminopropan-2-ol <=> Adenosyl cobinamide + Water in the cytoplasm. adenosylcobinamide amidohydrolase (EC 3.5.1.90), encoded by WP_002898593.1. MetaNetX MNXR81558.
- Adenosyl cobinamide + ATP => Adenosyl cobinamide phosphate + ADP + proton in the cytoplasm. Adenosyl cobinamide kinase (EC 2.7.1.156), encoded by HK31_RS02790 or WP_002912697.1 or HK31_RS22405 or WP_002888368.1. MetaNetX MNXR81559.
- Adenosyl cobinamide phosphate + GTP + proton => Adenosine-GDP-cobinamide + Diphosphate in the cytoplasm. Adenosyl cobinamide phosphate guanyltransferase (EC 2.7.1.156), encoded by 1284810.3.4784_35.peg. MetaNetX MNXR356.
- Adenosine-GDP-cobinamide + N1-(alpha-D-ribosyl)-5,6-dimethylbenzimidazole => Adenosylcobalamin + GMP + proton in the cytoplasm. Adenosylcobalamin 5-phosphate synthase (EC 3.1.3.73), encoded by 1284810.3.1429_37.peg. MetaNetX MNXR81563.
- ATP + Cob(I)alamin + proton <=> Adenosylcobalamin + triphosphate(5-) in the cytoplasm. cob(I)alamin adenosyltransferase (EC 2.5.1.17), no gene assigned. MetaNetX MNXR81874.
- Adenosyl cobinamide + GTP => Adenosyl cobinamide phosphate + GDP + proton in the cytoplasm. Adenosyl cobinamide kinase (GTP) (EC 2.7.1.156), encoded by HK31_RS02790 or HK31_RS22405 or WP_002912697.1 or WP_002888368.1. MetaNetX MNXR85460.
- 2 Cob(I)alamin + proton + Nicotinamide adenine dinucleotide <=> 2 Cob(II)alamin + Nicotinamide adenine dinucleotide - reduced in the cytoplasm. NADH cobIIalamin oxidoreductase (EC 1.16.1.4), encoded by HK31_RS02615. MetaNetX MNXR84736.
- S-Adenosyl-L-methionine + cobalt-precorrin 3 => S-Adenosyl-L-homocysteine + cobalt-precorrin 4 in the cytoplasm. precorrin-3B C17-methyltransferase (EC 2.1.1.131), encoded by 1284810.3.4793_9.peg or 1284810.3.4794_9.peg. MetaNetX MNXR68567.
- S-Adenosyl-L-methionine + Precorrin 1 <=> S-Adenosyl-L-homocysteine + dihydrosirohydrochlorin in the cytoplasm. S adenosyl L methionine precorrin 1 C methyltransferase, encoded by HK31_RS03085 or HK31_RS23005. MetaNetX MNXR6043.
- S-Adenosyl-L-methionine + Uroporphyrinogen III <=> S-Adenosyl-L-homocysteine + proton + Precorrin 1 in the cytoplasm. S adenosyl L methionine uroporphyrinogen III C methyltransferase, encoded by HK31_RS03085 or HK31_RS23005. MetaNetX MNXR5475.
- S-Adenosyl-L-methionine + dihydrosirohydrochlorin => S-Adenosyl-L-homocysteine + proton + Precorrin 3 A in the cytoplasm. precorrin-2 C20-methyltransferase (EC 2.1.1.130), encoded by 1284810.3.4790.peg. MetaNetX MNXR4115.
- dihydrosirohydrochlorin + Nicotinamide adenine dinucleotide => proton + Nicotinamide adenine dinucleotide - reduced + sirohydrochlorin in the cytoplasm. sirohydrochlorin dehydrogenase (NAD) (EC 1.3.1.76, 2.1.1.107), encoded by 1284810.3.4728_1_2.peg or 1284810.3.4728_1_2.peg or 1284810.3.742_1.peg or 1284810.3.742_1.peg. MetaNetX MNXR69898.
- Co2+ + sirohydrochlorin => cobalt-precorrin 2 + proton in the cytoplasm. sirohydrochlorin cobaltochelatase, irreversible (EC 4.99.1.3), encoded by 1284810.3.4791_3.peg. MetaNetX MNXR85382.
- Fe2+ + sirohydrochlorin => 3 proton + Siroheme in the cytoplasm. sirohydrochlorin ferrochelatase (EC 2.1.1.107, 1.3.1.76, 4.99.1.4), encoded by HK31_RS23005 or HK31_RS03085 or HK31_RS02755. MetaNetX MNXR69900.
- S-Adenosyl-L-methionine + cobalt-precorrin 4 => S-Adenosyl-L-homocysteine + cobalt-precorrin 5 + proton in the cytoplasm. precorrin-4 C11-methyltransferase (EC 2.1.1.133), no gene assigned. MetaNetX MNXR68568.
- S-Adenosyl-L-methionine + cobalt-precorrin 5 + Water => Acetaldehyde + S-Adenosyl-L-homocysteine + cobalt-precorrin 6 + proton in the cytoplasm. precorrin-5 C1-methyltransferase (EC 2.1.1.-), no gene assigned. MetaNetX MNXR68569.
- cobalt-precorrin 6 + proton + Nicotinamide adenine dinucleotide phosphate - reduced => cobalt-dihydro-precorrin 6 + Nicotinamide adenine dinucleotide phosphate in the cytoplasm. precorrin-6A reductase (EC 1.3.1.54), encoded by 1284810.3.4792_15.peg. MetaNetX MNXR82030.
- 2 S-Adenosyl-L-methionine + cobalt-dihydro-precorrin 6 => 2 S-Adenosyl-L-homocysteine + Carbon dioxide + cobalt-precorrin 8 + proton in the cytoplasm. precorrin-6Y C5,15-methyltransferase (decarboxylating) (EC 2.1.1.132), encoded by 1284810.3.4797_21.peg. MetaNetX MNXR71639.
- cobalt-precorrin 8 <=> Cobyrinate in the cytoplasm. precorrin-8X methylmutase (EC 5.4.1.2), encoded by 1284810.3.4799_24.peg. MetaNetX MNXR82041.
- 2 ATP + Cobyrinate + 2 L-glutamine + Water => 2 ADP + Cob(II)yrinate a,c diamide + 2 L-glutamate + proton + Diphosphate in the cytoplasm. Cob(II)yrinate a,c-diamide synthase (glutamine-hydrolysing) (EC 6.3.1.-), encoded by 1284810.3.4801_27.peg. MetaNetX MNXR82083.
- 2 Cob(II)yrinate a,c diamide + Nicotinamide adenine dinucleotide - reduced => 2 Cob(I)yrinate a,c diamide + proton + Nicotinamide adenine dinucleotide in the cytoplasm. cob(II)yrinic acid a,c-diamide reductase (EC 1.16.8.1), no gene assigned. MetaNetX MNXR71302.
- ATP + Cob(I)yrinate a,c diamide + proton => Adenosyl cobyrinate diamide + triphosphate(5-) in the cytoplasm. cob(I)yrinic acid a,c-diamide adenosyltransferase (EC 2.5.1.17), encoded by 1284810.3.3138_31.peg or 1284810.3.4817_30.peg or 1284810.3.5250_30.peg. MetaNetX MNXR82082.
- Adenosyl cobyrinate diamide + 4 ATP + 4 L-glutamine + 4 Water => adenosyl-cobyric acid + 4 ADP + 4 L-glutamate + 4 proton + 4 hydrogenphosphate in the cytoplasm. adenosylcobyric acid synthase (glutamine-hydrolysing) (EC 6.3.5.10), encoded by 1284810.3.4785.peg. MetaNetX MNXR81554.
- adenosyl-cobyric acid + 1-Aminopropan-2-ol + ATP => Adenosyl cobinamide + ADP + proton + hydrogenphosphate in the cytoplasm. adenosylcobinamide-phosphate synthase (EC 6.3.1.10), encoded by 1284810.3.5110.peg. MetaNetX MNXR81553.
- adenosyl-cobyric acid + D-1-Aminopropan-2-ol O-phosphate + ATP => Adenosyl cobinamide phosphate + ADP + proton + hydrogenphosphate in the cytoplasm. adenosylcobinamide-phosphate synthase (EC 6.3.1.10), encoded by 1284810.3.4800_33.peg. MetaNetX MNXR469.
- S-Adenosyl-L-methionine + Cobalt-precorrin-5b => S-Adenosyl-L-homocysteine + cobalt-precorrin 6 in the cytoplasm. Precorrin-5 C1-methyltransferase, step 2, encoded by 1284810.3.4798_13.peg. MetaNetX MNXR71638.
- 2 S-Adenosyl-L-methionine + Coproporphyrinogen III => 2 Carbon dioxide + 2 5-Deoxyadenosine + 2 L-methionine + Protoporphyrinogen IX in the cytoplasm. Oxygen Independent coproporphyrinogen-III oxidase (EC 1.3.99.22), encoded by HK31_RS10055. MetaNetX MNXR1273.
- 3 Fumarate + Protoporphyrinogen IX => Protoporphyrin + 3 Succinate in the cytoplasm. protoporphyrinogen oxidase (anaerobic) (EC 1.3.3.4), encoded by HK31_RS12660. MetaNetX MNXR69778.
- ATP + L-threonine => ADP + proton + L-Threonine O-3-phosphate in the cytoplasm. L threonine kinase (EC 2.7.1.177), no gene assigned. MetaNetX MNXR27465.
- proton + L-Threonine O-3-phosphate => D-1-Aminopropan-2-ol O-phosphate + Carbon dioxide in the cytoplasm. threonine-phosphate decarboxylase (EC 4.1.1.81), encoded by 1284810.3.4826.peg. MetaNetX MNXR5061.
- S-Adenosyl-L-methionine + Precorrin 3B => S-Adenosyl-L-homocysteine + 3 proton + Precorrin 4 in the cytoplasm. precorrin-3B C17-methyltransferase (EC 2.1.1.131), encoded by 1284810.3.4793_9.peg or 1284810.3.4794_9.peg. MetaNetX MNXR4114.
- S-Adenosyl-L-methionine + Precorrin 4 => S-Adenosyl-L-homocysteine + proton + Precorrin 5 in the cytoplasm. precorrin-4 C11-methyltransferase (EC 2.1.1.133), encoded by 1284810.3.4795.peg. MetaNetX MNXR4113.
- proton + Nicotinamide adenine dinucleotide phosphate - reduced + Precorrin 6A => Nicotinamide adenine dinucleotide phosphate + Precorrin 6B in the cytoplasm. precorrin-6A reductase (EC 1.3.1.54), encoded by 1284810.3.4792_15.peg. MetaNetX MNXR83575.
- 2 S-Adenosyl-L-methionine + Precorrin 6B => 2 S-Adenosyl-L-homocysteine + Carbon dioxide + 2 proton + Precorrin 8 in the cytoplasm. precorrin-6Y C5,15-methyltransferase (decarboxylating) (EC 2.1.1.132), encoded by 1284810.3.4796_17.peg. MetaNetX MNXR82040.
- proton + Precorrin 8 => Hydrogenobyrinate in the cytoplasm. precorrin-8X methylmutase (EC 5.4.1.2), encoded by 1284810.3.4799_24.peg. MetaNetX MNXR83577.
- 2 ATP + 2 L-glutamine + Water + Hydrogenobyrinate => 2 ADP + 2 L-glutamate + proton + Hydrogenobyrinate a,c diamide + Diphosphate in the cytoplasm. Hydrogenobyrinate  <=> Hydrogenobyrinate a,c diamide (EC 6.3.5.9, 6.3.5.11), encoded by 1284810.3.4801_27.peg. MetaNetX MNXR69835.
- N1-(5-Phospho-alpha-D-ribosyl)-5,6-dimethylbenzimidazole + Water => hydrogenphosphate + N1-(alpha-D-ribosyl)-5,6-dimethylbenzimidazole in the cytoplasm. alpha-ribazole 5-phosphate phosphatase (EC 3.1.3.-), encoded by HK31_RS06175 or WP_002894359.1. MetaNetX MNXR4671.